Organism: Mus musculus
Category: Metabolic

## Summary
A triglyceride (TG, triacylglycerol, TAG, or triacylglyceride) is an ester derived from glycerol and three fatty acids. Triglycerides are the main constituents of body fat in humans and other animals, as well as vegetable fat. They are also present in the blood to enable the bidirectional transference of adipose fat and blood glucose from the liver, and are a major component of human skin oils (Wikipedia). De novo biosynthesis of triglycerides is also known as the phosphatidic acid pathway, and it is mainly associated with the liver and adipose tissue. All membrane-localized enzymes are coloured dark green in the image. First, dihydroxyacetone phosphate (or glycerone phosphate) from glycolysis is used by the cytosolic enzyme glycerol-3-phosphate dehydrogenase [NAD(+)] to synthesize sn-glycerol 3-phosphate. Second, the mitochondrial outer membrane enzyme glycerol-3-phosphate acyltransferase esterifies an acyl-group to the sn-1 position of sn-glycerol 3-phosphate to form 1-acyl-sn-glycerol 3-phosphate (lysophosphatidic acid or LPA). The next three steps are localized to the endoplasmic reticulum membrane. The enzyme 1-acyl-sn-glycerol-3-phosphate acyltransferase converts LPA into phosphatidic acid (1,2-diacyl-sn-glycerol 3-phosphate) by esterifying an acyl-group to the sn-2 position of the glycerol backbone. Next, magnesium-dependent phosphatidate phosphatase catalyzes the conversion of phosphatidic acid into diacylglycerol. Last, the enzyme diacylglycerol O-acyltransferase synthesizes triacylglycerol from diacylglycerol and a fatty acyl-CoA.

## Steps
1. NADH + Dihydroxyacetone phosphate + Hydrogen Ion => NAD + Glycerol 3-phosphate; catalyst: Glycerol-3-phosphate dehydrogenase [NAD(+)], cytoplasmic (Gpd1)
2. Myristoleoyl-CoA + Glycerol 3-phosphate => Coenzyme A + LPA(14:1(9Z)/0:0); catalyst: Glycerol-3-phosphate acyltransferase 1, mitochondrial (Gpam)
3. Transport: LPA(14:1(9Z)/0:0) [Mitochondrial Outer Membrane] => LPA(14:1(9Z)/0:0) [Endoplasmic Reticulum Membrane]
4. Dihomo-gamma-Linolenoyl-CoA + LPA(14:1(9Z)/0:0) => Coenzyme A + PA(14:1(9Z)/20:3(8Z,11Z,14Z)); catalyst: 1-acyl-sn-glycerol-3-phosphate acyltransferase beta (Agpat2)
5. PA(14:1(9Z)/20:3(8Z,11Z,14Z)) + Water => DG(14:1(9Z)/20:3(8Z,11Z,14Z)/0:0) + Phosphate; catalyst: Phosphatidate phosphatase LPIN1 (Lpin1)
6. DG(14:1(9Z)/20:3(8Z,11Z,14Z)/0:0) + Osbondoyl-CoA => Coenzyme A + TG(14:1(9Z)/20:3(8Z,11Z,14Z)/22:5(4Z,7Z,10Z,13Z,16Z)); catalyst: Diacylglycerol O-acyltransferase 1 (Dgat1)

## Linked pathways
Glycolysis via Dihydroxyacetone phosphate

## Proteins
Diacylglycerol O-acyltransferase 1 (Dgat1, Q9Z2A7); Glycerol-3-phosphate acyltransferase 1, mitochondrial (Gpam, Q61586); Phosphatidate phosphatase LPIN1 (Lpin1, Q91ZP3); 1-acyl-sn-glycerol-3-phosphate acyltransferase beta (Agpat2, Q8K3K7); Glycerol-3-phosphate dehydrogenase [NAD(+)], cytoplasmic (Gpd1, P13707)

## Metabolites
Coenzyme A; DG(14:1(9Z)/20:3(8Z,11Z,14Z)/0:0); Dihomo-gamma-Linolenoyl-CoA; Dihydroxyacetone phosphate; Glycerol 3-phosphate; Hydrogen Ion; LPA(14:1(9Z)/0:0); Myristoleoyl-CoA; NAD; NADH; Osbondoyl-CoA; PA(14:1(9Z)/20:3(8Z,11Z,14Z)); Phosphate; TG(14:1(9Z)/20:3(8Z,11Z,14Z)/22:5(4Z,7Z,10Z,13Z,16Z)); Water

Pathway: De Novo Triacylglycerol Biosynthesis TG(14:1(9Z)/20:3(8Z,11Z,14Z)/22:5(4Z,7Z,10Z,13Z,16Z)) (SMP0064661, PW065671)